Vitamin B6 metabolism in Gardnerella vaginalis
Subsystem of 2702.466 (emmamglass/bacterialvaginosis_interactions), a genome-scale metabolic model of Gardnerella vaginalis. It holds 3 reactions and 2 genes.
The model file names no subsystems; reactions are grouped by the subsystem or pathway that their identifiers have in BiGG, VMH, KEGG or MetaCyc, so a group may be only a fragment of its pathway.
The model names genes by KEGG entries, such as gvg:HMPREF0421_20336. These are probably homologs, not this organism's own genes.

1. PYRIDOXINE-4-DEHYDROGENASE-RXN (rxn38275_c), EC 1.1.1.65
   Pyridoxol + NADP ⇌ Pyridoxal + NADPH + H+  (cytosol)
   Genes: gvg:HMPREF0421_20336

2. O-Phospho-4-hydroxy-L-threonine phospho-lyase (adding water) (rxn03446_c), EC 4.2.3.1
   4-(Phosphonooxy)-threonine + H2O → 4-Hydroxy-L-threonine + Phosphate  (cytosol)
   Genes: gvg:HMPREF0421_20865

3. 2.7.1.35 (Plastidal) (rxn38692_c), EC 2.7.1.-
   ATP + Pyridoxol ⇌ ADP + H+ + Pyridoxine phosphate  (cytosol)

Genes: gvg:HMPREF0421_20336, gvg:HMPREF0421_20865